AGORA2 Escherichia coli ONT H33 str C48 93: Heme synthesis
Organism: Escherichia coli ONT H33 str C48 93
9 reactions and 8 genes.

reaction | equation | compartment | EC | gene rule | PMID
Ferrochelatase, Cytosol | Fe2+ + Protoporphyrin => 2 H+ + Protoheme | cytosol | - | C4893_RS20250 | -
Heme O synthase | Farnesyl diphosphate + H2O + Protoheme => Heme O + Diphosphate | cytosol | 2.5.1.- | C4893_RS20480 | -
glutamate-1-semialdehyde aminotransferase | L-Glutamate 1-semialdehyde <=> 5-Amino-4-oxopentanoate | cytosol | 5.4.3.8 | C4893_RS21755 | -
Porphobilinogen Synthase | 2 5-Amino-4-oxopentanoate => 2 H2O + H+ + Porphobilinogen | cytosol | 4.2.1.24 | C4893_RS20740 | -
Hydroxymethylbilane Synthase | H2O + 4 Porphobilinogen => Hydroxymethylbilane + 4 Ammonium | cytosol | 2.5.1.61, 4.3.1.8 | C4893_RS04380 | -
Uroporphyrinogen-Iii Synthase | Hydroxymethylbilane => H2O + Uroporphyrinogen III | cytosol | 4.2.1.75 | C4893_RS04385 | -
Uroporphyrinogen Decarboxylase (Uroporphyrinogen Iii) | 4 H+ + Uroporphyrinogen III => 4 CO2 + Coproporphyrinogen III | cytosol | 4.1.1.37 | C4893_RS03490 | -
Coproporphyrinogen Oxidase (O2 Required) | Coproporphyrinogen III + 2 H+ + O2 => 2 CO2 + 2 H2O + Protoporphyrinogen IX | cytosol | 1.3.3.3 | C4893_RS14065 | -
uroporphyrinogen decarboxylase (uroporphyrinogen I) | UroporphyrinogenI + 4 H+ => 4 CO2 + Coproporphyrinogen I | cytosol | 4.1.1.37 | C4893_RS03490 | -

Genes: C4893_RS14065, C4893_RS20250, C4893_RS21755, C4893_RS20480, C4893_RS04380, C4893_RS20740, C4893_RS04385, C4893_RS03490